Organism: Caenorhabditis elegans
Category: Metabolite Pathway / Metabolic

Summary:
A triglyceride (TG, triacylglycerol, TAG, or triacylglyceride) is an ester derived from glycerol and three fatty acids. Triglycerides are the main constituents of body fat in humans and other animals, as well as vegetable fat (Wikipedia). De novo biosynthesis of triglycerides is also known as the phosphatidic acid pathway. All membrane-localized enzymes are coloured dark green in the image. First, dihydroxyacetone phosphate (or glycerone phosphate) from glycolysis is used by the cytoplasmic enzyme glycerol-3-phosphate dehydrogenase [NAD(+)] to synthesize sn-glycerol 3-phosphate. Second, the mitochondrial outer membrane enzyme glycerol-3-phosphate acyltransferase esterifies an acyl-group to the sn-1 position of sn-glycerol 3-phosphate to form 1-acyl-sn-glycerol 3-phosphate (lysophosphatidic acid or LPA). The next three steps are localized to the endoplasmic reticulum membrane. The enzyme 1-acyl-sn-glycerol-3-phosphate acyltransferase converts LPA into phosphatidic acid (1,2-diacyl-sn-glycerol 3-phosphate) by esterifying an acyl-group to the sn-2 position of the glycerol backbone. Next, phosphatidate phosphatase catalyzes the conversion of phosphatidic acid into diacylglycerol. Last, the enzyme diacylglycerol O-acyltransferase synthesizes triacylglycerol from diacylglycerol and a fatty acyl-CoA.

Steps:
1. NADH + Dihydroxyacetone phosphate + Hydrogen Ion => NAD + Glycerol 3-phosphate; catalyst: Glycerol-3-phosphate dehydrogenase [NAD(+)], cytoplasmic (gpdh-2)
2. Stearoyl-CoA + Glycerol 3-phosphate => Coenzyme A + LPA(18:0/0:0); catalyst: Probable glycerol-3-phosphate acyltransferase, mitochondrial (acl-6)
3. Transport: LPA(18:0/0:0) [Mitochondrial Outer Membrane] => LPA(18:0/0:0) [Endoplasmic Reticulum Membrane]
4. LPA(18:0/0:0) + gamma-Linolenoyl-CoA => Coenzyme A + PA(18:0/18:3(6Z,9Z,12Z)); catalyst: Putative 1-acyl-sn-glycerol-3-phosphate acyltransferase acl-1 (acl-1)
5. PA(18:0/18:3(6Z,9Z,12Z)) + Water => DG(18:0/18:3(6Z,9Z,12Z)/0:0) + Phosphate; catalyst: LiPIN (Mammalian lipodystrophy associated) homolog (lpin-1)
6. DG(18:0/18:3(6Z,9Z,12Z)/0:0) + alpha-Linolenoyl-CoA => Coenzyme A + TG(18:0/18:3(6Z,9Z,12Z)/18:3(9Z,12Z,15Z)); catalyst: O-acyltransferase (mboa-2)

Linked pathways:
Glycolysis via Dihydroxyacetone phosphate

Proteins:
Probable glycerol-3-phosphate dehydrogenase 2 (gpdh-2, P34517); O-acyltransferase (mboa-2, Q9NCE1); LiPIN (Mammalian lipodystrophy associated) homolog (lpin-1, Q9XXT5); Putative 1-acyl-sn-glycerol-3-phosphate acyltransferase acl-1 (acl-1, Q93841); Probable glycerol-3-phosphate acyltransferase, mitochondrial (acl-6, Q22949)

Metabolites:
Coenzyme A; DG(18:0/18:3(6Z,9Z,12Z)/0:0); Dihydroxyacetone phosphate; Glycerol 3-phosphate; Hydrogen Ion; LPA(18:0/0:0); NAD; NADH; PA(18:0/18:3(6Z,9Z,12Z)); Phosphate; Stearoyl-CoA; TG(18:0/18:3(6Z,9Z,12Z)/18:3(9Z,12Z,15Z)); Water; alpha-Linolenoyl-CoA; gamma-Linolenoyl-CoA

References:
PMID 8944226, PMID 28978773, PMID 26121959, PMID 7906398, PMID 9851916, PMID 11171173

Pathway: De Novo Triacylglycerol Biosynthesis TG(18:0/18:3(6Z,9Z,12Z)/18:3(9Z,12Z,15Z)) (SMP0086083, PW087102)